# Polyketide sugar unit biosynthesis - Ralstonia solanacearum Po82
KEGG pathway rsn00523
Organism: Ralstonia solanacearum Po82 (Prokaryotes > Bacteria > Betaproteobacteria > Ralstonia)
Projected from a reference pathway through KEGG orthologs, so not all of it need apply to this organism.
Class: Metabolism > Metabolism of terpenoids and polyketides

## dTDP-L-Rha biosynthesis, Glc-1P => dTDP-L-Rha (module M00793, complete in this genome)
1) D-Glucose 1-phosphate => dTDP-glucose. dTTP + D-Glucose 1-phosphate <=> Diphosphate + dTDP-glucose (R02328, EC 2.7.7.24). Catalysed by glucose-1-phosphate thymidylyltransferase: RSPO_c02686.
2) dTDP-glucose => dTDP-4-oxo-6-deoxy-D-glucose. dTDP-glucose <=> dTDP-4-oxo-6-deoxy-D-glucose + H2O (R06513, EC 4.2.1.46). Catalysed by dTDP-glucose 4,6-dehydratase: rfbB (RSPO_c02688).
3) dTDP-4-oxo-6-deoxy-D-glucose <=> dTDP-4-dehydro-beta-L-rhamnose (R06514, EC 5.1.3.13). Catalysed by dTDP-4-dehydrorhamnose 3,5-epimerase: rfbC (RSPO_c02685).
4) dTDP-4-dehydro-beta-L-rhamnose => dTDP-L-rhamnose. dTDP-L-rhamnose + NADP+ <=> dTDP-4-dehydro-beta-L-rhamnose + NADPH + H+ (R02777, EC 1.1.1.133). Catalysed by dTDP-4-dehydrorhamnose reductase: rfbD (RSPO_c02687).

## Modules complete in this genome
  dTDP-L-Rha biosynthesis, Glc-1P => dTDP-L-Rha (M00793)
